Pyruvate Metabolism in Cupriavidus necator H16
Subsystem of Reference model reut, a genome-scale metabolic model of Cupriavidus necator H16. It holds 19 reactions and 60 genes.

1. phenylacrylic acid decarboxylase, EC 4.1.1.-
   H+ + 2-Hydroxyethylenedicarboxylate => CO2 + Pyruvate  (cytosol)
   Genes: H16_B2447

2. lactaldehyde dehydrogenase, EC 1.2.1.22
   NAD+ + Methylglyoxal + H2O <=> 2 H+ + Pyruvate + Nicotinamide adenine dinucleotide -reduced  (cytosol)
   Genes: H16_A1919

3. pyruvate carboxylase, EC 6.4.1.1
   Pyruvate + ATP + Bicarbonate <=> Phosphate + H+ + ADP + Oxaloacetate  (cytosol)
   Genes: (H16_A1251) or (H16_A2142)

4. phosphoenolpyruvate synthase, EC 2.7.9.2
   H2O + Pyruvate + ATP => AMP + Phosphoenolpyruvate + 2 H+ + Phosphate  (cytosol)
   Genes: H16_A2038

5. D-lactate dehydrogenase, EC 1.1.1.28
   NAD+ + D-Lactate <=> H+ + Nicotinamide adenine dinucleotide -reduced + Pyruvate  (cytosol)
   Genes: (H16_A1681) or (H16_A1682)

6. methylglyoxal synthase, EC 4.2.3.3
   Glycerone phosphate => Phosphate + Methylglyoxal  (cytosol)
   Genes: H16_A0932

7. lactoylglutathione lyase, EC 4.4.1.5
   Methylglyoxal + Reduced glutathione => (R)-S-Lactoylglutathione  (cytosol)
   Genes: (H16_A0274) or (H16_B2255) or (H16_A2179) or (H16_A0517) or (H16_B1143)

8. hydroxyacylglutathione hydrolase, EC 3.1.2.6
   H2O + (R)-S-Lactoylglutathione => H+ + Reduced glutathione + D-Lactate  (cytosol)
   Genes: (H16_A1980) or (H16_A0190) or (H16_A2209) or (H16_A3582) or (H16_A2464) or (H16_A3623)

9. aldehyde reductase, EC 1.1.1.21
   Nicotinamide adenine dinucleotide -reduced + H+ + Methylglyoxal => NAD+ + D-Lactaldehyde  (cytosol)
   Genes: (H16_B2162) or (H16_A3186)

10. aldehyde reductase, EC 1.1.1.21
   Nicotinamide adenine dinucleotide phosphate -reduced + D-Lactaldehyde + H+ <=> (R)-Propane-1,2-diol + NADP+  (cytosol)
   Genes: (H16_B2162) or (H16_A3186)

11. alcohol dehydrogenase (ethanol), EC 1.1.1.1
   Ethanol + NAD+ <=> H+ + Acetaldehyde + Nicotinamide adenine dinucleotide -reduced  (cytosol)
   Genes: (H16_B2470) or (H16_B0517) or (H16_A3330) or (H16_B1433) or (H16_A0757) or (H16_B1699) or (H16_B1834) or (H16_B1745)

12. acetaldehyde dehydrogenase (acetylating), EC 1.2.1.10
   Acetaldehyde + NAD+ + CoA <=> Acetyl-CoA + Nicotinamide adenine dinucleotide -reduced + H+  (cytosol)
   Genes: (H16_A1806) or (H16_B0596) or (H16_A2747) or (H16_B0551)

13. phosphotransacetylas e, EC 2.3.1.8
   Phosphate + Acetyl-CoA <=> Acetyl phosphate + CoA  (cytosol)
   Genes: (H16_B1631) or (H16_B1871)

14. acylphosphatase, EC 3.6.1.7
   H2O + Acetyl phosphate => H+ + Phosphate + Acetate  (cytosol)
   Genes: H16_A3325

15. acetyl-CoA synthetase, EC 6.2.1.1
   CoA + Acetate + ATP => Acetyl-CoA + Diphosphate + AMP + H+  (cytosol)
   Genes: (H16_A1616) or (H16_B0834) or (H16_A2525) or (H16_B1102) or (H16_B0696) or (H16_B0386) or (H16_B0591)

16. propionate CoA-transferase, EC 2.8.3.1
   Propionate + Acetyl-CoA <=> Acetate + Propanoyl-CoA  (cytosol)
   Genes: H16_A2718

17. acetate kinase, EC 2.7.2.1
   Acetate + ATP <=> ADP + Acetyl phosphate  (cytosol)
   Genes: (H16_B1630) or (H16_A0670)

18. aldehyde dehydrogenase (acetaldehyde, NAD), EC 1.2.1.3
   NADP+ + H2O + Acetaldehyde => 2 H+ + Nicotinamide adenine dinucleotide phosphate -reduced + Acetate  (cytosol)
   Genes: (H16_B0833) or (H16_B1735) or (H16_B2444) or (H16_A0745) or (H16_A1114) or (H16_B1534) or (H16_B0212) or (H16_B1835) or (H16_A0232) or (H16_B0421) or (H16_B0737) or (H16_B1751) or (H16_A1495) or (H16_B1960)

19. aldehyde dehydrogenase (acetaldehyde, NAD), EC 1.2.1.3
   H2O + NAD+ + Acetaldehyde => Nicotinamide adenine dinucleotide -reduced + 2 H+ + Acetate  (cytosol)
   Genes: (H16_B0833) or (H16_B1735) or (H16_B2444) or (H16_A0745) or (H16_A1114) or (H16_B1534) or (H16_B0212) or (H16_B1835) or (H16_A0232) or (H16_B0421) or (H16_B0737) or (H16_B1751) or (H16_A1495) or (H16_B1960)

Genes: H16_A1806, H16_B0596, H16_A2747, H16_B0551, H16_A1980, H16_A0190, H16_A2209, H16_A3582, H16_A2464, H16_A3623, H16_A1919, H16_A1616, H16_B0834, H16_A2525, H16_B1102, H16_B0696, H16_B0386, H16_B0591, H16_A1251, H16_A2142, H16_B1631, H16_B1871, H16_A3325, H16_B2447, H16_A2038, H16_A0274, H16_B2255, H16_A2179, H16_A0517, H16_B1143, H16_A2718, H16_A0932, H16_B1630, H16_A0670, H16_B0833, H16_B1735, H16_B2444, H16_A0745, H16_A1114, H16_B1534, H16_B0212, H16_B1835, H16_A0232, H16_B0421, H16_B0737, H16_B1751, H16_A1495, H16_B1960, H16_A1681, H16_A1682, H16_B2470, H16_B0517, H16_A3330, H16_B1433, H16_A0757, H16_B1699, H16_B1834, H16_B1745, H16_B2162, H16_A3186